Pathway: Caprolactam degradation - Aeromonas sp. 1805
KEGG pathway aerz00930
Organism: Aeromonas sp. 1805 (Prokaryotes > Bacteria > other Gammaproteobacteria > Aeromonas)
The steps and any description are KEGG's general ones. This genome's genes are matched to them by orthology.
Class: Metabolism > Xenobiotics biodegradation and metabolism

Reactions:
5-Carboxy-2-pentenoyl-CoA => (3S)-3-Hydroxyadipyl-CoA. 5-Carboxy-2-pentenoyl-CoA + H2O <=> (3S)-3-Hydroxyadipyl-CoA (R06942, EC 4.2.1.17). Catalysed by 3-hydroxyacyl-CoA dehydrogenase / enoyl-CoA hydratase / 3-hydroxybutyryl-CoA epimerase: fadJ (E5E96_19215); 3-hydroxyacyl-CoA dehydrogenase / enoyl-CoA hydratase / 3-hydroxybutyryl-CoA epimerase / enoyl-CoA isomerase: fadB (E5E96_07900).
(3S)-3-Hydroxyadipyl-CoA => 3-Oxoadipyl-CoA. (3S)-3-Hydroxyadipyl-CoA + NAD+ <=> 3-Oxoadipyl-CoA + NADH + H+ (R06941, EC 1.1.1.35). Catalysed by 3-hydroxyacyl-CoA dehydrogenase / enoyl-CoA hydratase / 3-hydroxybutyryl-CoA epimerase: fadJ; 3-hydroxyacyl-CoA dehydrogenase / enoyl-CoA hydratase / 3-hydroxybutyryl-CoA epimerase / enoyl-CoA isomerase: fadB.
